# Pyrimidine metabolism - Methanoculleus bourgensis MS2
KEGG pathway mbg00240
Organism: Methanoculleus bourgensis MS2 (Prokaryotes > Archaea > Methanobacteriota > Methanoculleus)
Projected from a reference pathway through KEGG orthologs, so not all of it need apply to this organism.
Class: Metabolism > Nucleotide metabolism

De novo pyrimidine biosynthesis, glutamine (+ PRPP) => UMP (module M00051, complete in this genome)
(1) L-Glutamine => Carbamoyl phosphate. 2 ATP + L-Glutamine + HCO3- + H2O <=> 2 ADP + Orthophosphate + L-Glutamate + Carbamoyl phosphate (R00575, EC 6.3.5.5). Catalysed by carbamoyl-phosphate synthase large subunit: carB (BN140_1921); carbamoyl-phosphate synthase small subunit: carA (BN140_1920).
(2) Carbamoyl phosphate => N-Carbamoyl-L-aspartate. Carbamoyl phosphate + L-Aspartate <=> Orthophosphate + N-Carbamoyl-L-aspartate (R01397, EC 2.1.3.2). Catalysed by aspartate carbamoyltransferase catalytic subunit: pyrB (BN140_0756); aspartate carbamoyltransferase regulatory subunit: pyrI (BN140_0755).
(3) N-Carbamoyl-L-aspartate <=> (S)-Dihydroorotate. (S)-Dihydroorotate + H2O <=> N-Carbamoyl-L-aspartate (R01993, EC 3.5.2.3). Catalysed by dihydroorotase: pyrC (BN140_2308).
(4) (S)-Dihydroorotate <=> Orotate. (S)-Dihydroorotate + NAD+ <=> Orotate + H+ + NADH (R01869, EC 1.3.1.14). Catalysed by dihydroorotate dehydrogenase electron transfer subunit: pyrK (BN140_0849); dihydroorotate dehydrogenase (NAD+) catalytic subunit: pyrD (BN140_0850).
(5) Orotate + 5-Phospho-alpha-D-ribose 1-diphosphate <=> Orotidine 5'-phosphate. Orotidine 5'-phosphate + Diphosphate <=> Orotate + 5-Phospho-alpha-D-ribose 1-diphosphate (R01870, EC 2.4.2.10). Catalysed by orotate phosphoribosyltransferase: pyrE (BN140_1932).
(6) Orotidine 5'-phosphate => UMP. Orotidine 5'-phosphate <=> UMP + CO2 (R00965, EC 4.1.1.23). Catalysed by orotidine-5'-phosphate decarboxylase: BN140_2489.

Pyrimidine ribonucleotide biosynthesis, UMP => UDP/UTP,CDP/CTP (module M00052, complete in this genome)
(1) UMP <=> UDP. ATP + UMP <=> ADP + UDP (R00158, EC 2.7.4.22). Catalysed by uridylate kinase: pyrH (BN140_2326).
(2) UDP <=> UTP. ATP + UDP <=> ADP + UTP (R00156, EC 2.7.4.6). Catalysed by nucleoside-diphosphate kinase: ndk (BN140_0683).
(3) UTP => CTP. ATP + UTP + Ammonia <=> ADP + Orthophosphate + CTP (R00571, EC 6.3.4.2). Catalysed by CTP synthase: pyrG (BN140_0486). Alternatively: ATP + UTP + L-Glutamine + H2O <=> ADP + Orthophosphate + CTP + L-Glutamate (R00573, EC 6.3.4.2). Catalysed by CTP synthase: pyrG.
(4) CTP <=> CDP. ATP + CDP <=> ADP + CTP (R00570, EC 2.7.4.6). Catalysed by nucleoside-diphosphate kinase: ndk.

Pyrimidine deoxyribonucleotide biosynthesis, UDP => dTTP (module M00938, partly present)
(1) UDP => dUDP. dUDP + Thioredoxin disulfide + H2O <=> Thioredoxin + UDP (R02018, EC 1.17.4.1). Catalysed by ribonucleoside-diphosphate reductase alpha chain: nrdA (BN140_0266).
(2) dUDP <=> dUTP. ATP + dUDP <=> ADP + dUTP (R02331, EC 2.7.4.6). Catalysed by nucleoside-diphosphate kinase: ndk.
(3) dUTP => dUMP. Reaction R02100. No gene is listed for this step.
(4) dUMP => dTMP. dUMP + 5,10-Methylenetetrahydrofolate <=> Dihydrofolate + dTMP (R02101, EC 2.1.1.45). Catalysed by thymidylate synthase: thyA (BN140_1652).
(5) dTMP => dTDP. ATP + dTMP <=> ADP + dTDP (R02094, EC 2.7.4.9). Catalysed by dTMP kinase: tmk (BN140_0785).
(6) dTDP <=> dTTP. ATP + dTDP <=> ADP + dTTP (R02093, EC 2.7.4.6). Catalysed by nucleoside-diphosphate kinase: ndk.

Deoxyribonucleotide biosynthesis, ADP/GDP/CDP/UDP => dATP/dGTP/dCTP/dUTP (module M00053, partly present)
(1) ADP => dADP. dADP + Thioredoxin disulfide + H2O <=> Thioredoxin + ADP (R02017, EC 1.17.4.1). Catalysed by ribonucleoside-diphosphate reductase alpha chain: nrdA.
(2) dADP => dATP. ATP + dADP <=> ADP + dATP (R01137, EC 2.7.4.6). Catalysed by nucleoside-diphosphate kinase: ndk.
(3) New starting compound: GDP => dGDP. dGDP + Thioredoxin disulfide + H2O <=> GDP + Thioredoxin (R02019, EC 1.17.4.1). Catalysed by ribonucleoside-diphosphate reductase alpha chain: nrdA.
(4) dGDP => dGTP. ATP + dGDP <=> ADP + dGTP (R01857, EC 2.7.4.6). Catalysed by nucleoside-diphosphate kinase: ndk.
(5) New starting compound: CDP => dCDP. dCDP + Thioredoxin disulfide + H2O <=> Thioredoxin + CDP (R02024, EC 1.17.4.1). Catalysed by ribonucleoside-diphosphate reductase alpha chain: nrdA.
(6) dCDP <=> dCTP. ATP + dCDP <=> ADP + dCTP (R02326, EC 2.7.4.6). Catalysed by nucleoside-diphosphate kinase: ndk.
(7) New starting compound: UDP => dUDP. Reaction R02018 (nrdA), as in step 1 of module M00938.
(8) dUDP <=> dUTP. Reaction R02331 (ndk), as in step 2 of module M00938.

Further reactions
UMP => Uridine. UMP + H2O <=> Uridine + Orthophosphate (R00963, EC 3.1.3.5). Catalysed by 5'/3'-nucleotidase: surE (BN140_1323).
UMP => Uracil. UMP + Orthophosphate <=> Uracil + D-Ribose 1,5-bisphosphate (R10838, EC 2.4.2.57). Catalysed by AMP phosphorylase: deoA (BN140_1665).
dUMP => dUDP. ATP + dUMP <=> ADP + dUDP (R02098, EC 2.7.4.9). Catalysed by dTMP kinase: tmk.
dUMP => Deoxyuridine. dUMP + H2O <=> Deoxyuridine + Orthophosphate (R02102, EC 3.1.3.5). Catalysed by 5'/3'-nucleotidase: surE.
dTMP => Thymidine. dTMP + H2O <=> Thymidine + Orthophosphate (R01569, EC 3.1.3.5). Catalysed by 5'/3'-nucleotidase: surE.
UTP => dUTP. UTP + Formate <=> dUTP + CO2 + H2O (R11635, EC 1.1.98.6). Catalysed by ribonucleoside-triphosphate reductase (formate): BN140_0339.
Cytosine => Uracil. Cytosine + H2O <=> Uracil + Ammonia (R00974, EC 3.5.4.1). Catalysed by cytosine/creatinine deaminase: codA (BN140_0876).
Cytidine => CMP. ATP + Cytidine <=> ADP + CMP (R00513, EC 2.7.1.213). Catalysed by nucleoside kinase: pfkB (BN140_0912).
CMP => Cytidine. CMP + H2O <=> Cytidine + Orthophosphate (R00511, EC 3.1.3.5). Catalysed by 5'/3'-nucleotidase: surE.
CMP <=> CDP. ATP + CMP <=> ADP + CDP (R00512, EC 2.7.4.25). Catalysed by CMP/dCMP kinase: cmk (BN140_1704).
CMP => Cytosine. CMP + Orthophosphate <=> Cytosine + D-Ribose 1,5-bisphosphate (R10837, EC 2.4.2.57). Catalysed by AMP phosphorylase: deoA.
dCMP => Deoxycytidine. dCMP + H2O <=> Deoxycytidine + Orthophosphate (R01664, EC 3.1.3.5). Catalysed by 5'/3'-nucleotidase: surE.
dCMP <=> dCDP. ATP + dCMP <=> ADP + dCDP (R01665, EC 2.7.4.25). Catalysed by CMP/dCMP kinase: cmk.
2'-Deoxy-5-hydroxymethylcytidine-5'-diphosphate => 2'-Deoxy-5-hydroxymethylcytidine-5'-triphosphate. 2'-Deoxy-5-hydroxymethylcytidine-5'-diphosphate + ATP <=> 2'-Deoxy-5-hydroxymethylcytidine-5'-triphosphate + ADP (R00139, EC 2.7.4.6). Catalysed by nucleoside-diphosphate kinase: ndk.
dCTP => dUTP. dCTP + H2O <=> dUTP + Ammonia (R02325, EC 3.5.4.13). Catalysed by dCTP deaminase: dcd1 (BN140_1671), dcd3 (BN140_2337).
CTP => dCTP. CTP + Formate <=> dCTP + CO2 + H2O (R11636, EC 1.1.98.6). Catalysed by ribonucleoside-triphosphate reductase (formate): BN140_0339.
P1,P4-Bis(5'-uridyl) tetraphosphate => UTP. P1,P4-Bis(5'-uridyl) tetraphosphate + H2O <=> UTP + UMP (R00969, EC 3.6.1.17). Catalysed by bis(5'-nucleosidyl)-tetraphosphatase: BN140_2478.
5-Methylcytosine => Thymine. 5-Methylcytosine + H2O <=> Thymine + Ammonia (R01411, EC 3.5.4.1). Catalysed by cytosine/creatinine deaminase: codA.
3'-UMP => Uridine. 3'-UMP + H2O <=> Uridine + Orthophosphate (R01877, EC 3.1.3.6). Catalysed by 5'/3'-nucleotidase: surE.
3'-CMP => Cytidine. 3'-CMP + H2O <=> Cytidine + Orthophosphate (R02370, EC 3.1.3.6). Catalysed by 5'/3'-nucleotidase: surE.

Modules complete in this genome
De novo pyrimidine biosynthesis, glutamine (+ PRPP) => UMP (M00051)
Pyrimidine ribonucleotide biosynthesis, UMP => UDP/UTP,CDP/CTP (M00052)
Pentose bisphosphate pathway (nucleoside degradation), archaea, nucleoside/NMP => 3-PGA/glycerone phosphate (M00968)
